ammonia assimilation cycle III in an organism or community that the file does not name
Subsystem of filtered-Reactions.tbl (DriesClose/Validation-PaRMMoSaHN), a genome-scale metabolic model of an organism or community that the file does not name. It holds 5 reactions and 4 genes.

1. D-Glutamine amidohydrolase (rxn01153_c0), EC 3.5.1.38, 3.5.1.2
   H2O + D-Glutamine -> NH3 + D-Glutamate  (cytosol)
   Genes: OCPOBL_15645 and OCPOBL_17725

2. glutamine synthetase, putative (rxn31278_c0), EC 6.3.1.2
   NH3 + ATP + Undecaprenyl-diphospho-N-acetylmuramoyl-(N-acetylglucosamine)-L-alanyl-D-glutamyl-L-lysyl-D-alanyl-D-alanine -> H+ + ADP + Phosphate + Undecaprenyl-diphospho-N-acetylmuramoyl-(N-acetylglucosamine)-L-alanyl-D-glutaminyl-L-lysyl-D-alanyl-D-alanine  (cytosol)
   Genes: OCPOBL_16920 or OCPOBL_18755

3. glutamine synthetase, putative (rxn31279_c0), EC 6.3.1.2
   NH3 + ATP + Undecaprenyl-diphospho-N-acetylmuramoyl--N-acetylglucosamine-L-ala-D-glu-meso-2-6-diaminopimeloyl-D-ala-D-ala -> H+ + ADP + Phosphate + Undecaprenyl-diphospho-N-acetylmuramoyl-(N-acetylglucosamine)-L-alanyl-D-glutaminyl-meso-2,6-diaminopimeloyl-D-alanyl-D-alanine  (cytosol)
   Genes: OCPOBL_16920 or OCPOBL_18755

4. L-Glutamate:ammonia ligase (ADP-forming) (rxn00187_c0), EC 6.3.1.2
   NH3 + ATP + L-Glutamate -> H+ + ADP + Phosphate + L-Glutamine  (cytosol)
   Genes: OCPOBL_16920 or OCPOBL_18755

5. L-Glutamine amidohydrolase (rxn00189_c0), EC 3.5.1.38, 3.5.1.2
   H2O + L-Glutamine -> NH3 + L-Glutamate  (cytosol)
   Genes: OCPOBL_15645 and OCPOBL_17725

Genes: OCPOBL_16920, OCPOBL_18755, OCPOBL_15645, OCPOBL_17725